A KEGG organism pathway
Organism: Borreliella burgdorferi B31 (Prokaryotes > Bacteria > Spirochaetota > Borreliella)
The steps and any description are KEGG's general ones. This genome's genes are matched to them by orthology.

Interactions and regulation (reference wiring, genes placed by orthology):
Key: -> activation, -| inhibition, => induced expression, =| repressed expression, --- binding, -+- dissociation, ..> indirect effect, -/- lost interaction, ... state change.
ptsP -> BB_0448 [ptsH]/BB_0557 [ptsH] (phosphorylation)
BB_0448 [ptsH]/BB_0557 [ptsH] -> BB_0559 [crr]; the complex of BB_0645 [malX]/BB_0116 [malX]/BB_B29 [malX] + BB_0559 [crr]; the complex of chbC + chbB + chbA (phosphorylation)
BB_0559 [crr] is linked to D-Glucose 6-phosphate (relation type not given)
The complex of BB_0645 [malX]/BB_0116 [malX]/BB_B29 [malX] + BB_0559 [crr] is linked to Maltose 6'-phosphate/D-Glucose 6-phosphate (relation type not given)
BB_0559 [crr] is linked to Arbutin 6-phosphate/Salicin 6-phosphate/6-Phospho-beta-D-glucosyl-(1,4)-D-glucose (relation type not given)
BB_0559 [crr] is linked to N-Acetylmuramic acid 6-phosphate (relation type not given)
BB_0559 [crr] is linked to alpha,alpha'-Trehalose 6-phosphate (relation type not given)
The complex of chbC + chbB + chbA is linked to N,N'-Diacetylchitobiose 6'-phosphate/6-Phospho-beta-D-glucosyl-(1,4)-D-glucose (relation type not given)
BB_0448 [ptsH]/BB_0557 [ptsH] -> BB_0408 [fruA]/BB_0629 [fruA] (phosphorylation)
D-Glucose is linked to BB_0559 [crr] (relation type not given)
pfkB is linked to beta-D-Fructose 1,6-bisphosphate (relation type not given)
Maltose/D-Glucose is linked to the complex of BB_0645 [malX]/BB_0116 [malX]/BB_B29 [malX] + BB_0559 [crr] (relation type not given)
Arbutin/Salicin/Cellobiose is linked to BB_0559 [crr] (relation type not given)
alpha,alpha-Trehalose is linked to BB_0559 [crr] (relation type not given)
N-Acetylmuramate is linked to BB_0559 [crr] (relation type not given)
Cellobiose/Chitobiose is linked to the complex of chbC + chbB + chbA (relation type not given)

Genes:
ptsP (BB_0558): phosphoenolpyruvate-protein phosphotransferase [K08483; EC 2.7.3.9]
BB_0448: phosphocarrier protein HPr [K02784]
BB_0557: phosphocarrier protein HPr [K02784]
BB_0559: PTS system, glucose-specific IIA component [K02777; EC 2.7.1.-]
BB_0645: pts system, iibc components [K02791; EC 2.7.1.199, 2.7.1.208]
BB_0116: pts system, maltose and glucose-specific iiabc component [K02791; EC 2.7.1.199, 2.7.1.208]
BB_B29: pts system, iibc components [K02791; EC 2.7.1.199, 2.7.1.208]
chbA (BB_B05): chitibiose transporter protein chbA [K02759; EC 2.7.1.196, 2.7.1.205]
chbB (BB_B06): chitibiose transporter protein chbB [K02760; EC 2.7.1.196, 2.7.1.205]
chbC (BB_B04): chitibiose transporter protein chbC [K02761]
BB_0408: pts system, fructose-specific iiabc component [K02770; EC 2.7.1.202]
BB_0629: pts system, fructose-specific iiabc component [K02770; EC 2.7.1.202]
pfkB (BB_0630): 1-phosphofructokinase [K00882; EC 2.7.1.56]

This pathway is Phosphotransferase system (PTS) - Borreliella burgdorferi B31.
KEGG pathway bbu02060
Class: Environmental Information Processing > Membrane transport
